beta-Alanine metabolism in Pseudanabaena sp. PCC 7367
Subsystem of Path2Models BMID000000142781, a genome-scale metabolic model of Pseudanabaena sp. PCC 7367. It holds 3 reactions and 3 genes.
The model assigns no subsystems; reactions are grouped by the KEGG pathway of their KEGG reaction, so a group may be only a fragment of its pathway. Arrows are two-way because the pipeline did not curate directions.

1. S-adenosylmethioninamine:spermidine 3-aminopropyltransferase (MNXR4895_i), EC 2.5.1.16, 2.5.1.22
   H(+) + 5'-S-methyl-5'-thioadenosine + spermine(4+) <=> spermidine(3+) + S-adenosylmethioninaminium  (intracellular)
   Genes: Pse7367_3090

2. (R)-Pantoate:beta-alanine ligase (AMP-forming) (MNXR4088_i), EC 6.3.2.1
   H(+) + diphosphate(3-) + AMP + (R)-pantothenate <=> beta-alanine zwitterion + ATP + (R)-pantoate  (intracellular)
   Genes: Pse7367_3289

3. L-aspartate 1-carboxy-lyase (beta-alanine-forming) (MNXR855_i), EC 4.1.1.11, 4.1.1.15
   H(+) + L-aspartate(1-) <=> CO(2) + beta-alanine zwitterion  (intracellular)
   Genes: Pse7367_1442